# Phosphatidylethanolamine Biosynthesis PE(20:5(5Z,8Z,11Z,14Z,17Z)/18:3(9Z,12Z,15Z)) (PW152385)

Organism: Bos taurus
Category: Metabolic
Propagated by homology from PW016488

## Description
Phosphatidylethanolamines (PE) are a class of phospholipids that incorporate a phosphoric acid headgroup into a diacylglycerol backbone. They are the second most abundant phospholipid in eukaryotic cell membranes, and contrary to phosphatidylcholine, it is concentrated with phosphatidylserine in the cell membrane's inner leaflet. In Homo sapiens, there exist two phosphatidylethanolamine biosynthesis pathways. In the visualization, all enzymes that are dark green in colour are membrane-localized. The first pathway synthesizes phosphatidylethanolamine from ethanolamine via the Kennedy pathway. First, the cytosol-localized enzyme choline/ethanolamine kinase catalyzes the conversion of choline into phosphocholine. Second, choline-phosphate cytidylyltransferase, localized to the endoplasmic reticulum membrane, catalyzes the conversion of phosphocholine to CDP-choline. Last, choline/ethanolaminephosphotransferase catalyzes phosphatidylcholine biosynthesis from CDP-choline. It requires either magnesium or manganese ions as cofactors. Phosphatidylethanolamine is also synthesized from phosphatidylserine at the mitochondrial inner membrane by phosphatidylserine decarboxylase. Phosphatidylserine, itself, is synthesized using a base-exchange reaction with phosphatidylcholine. This reaction is catalyzed by phosphatidylserine synthase which is located in the endoplasmic reticulum membrane.

## Proteins
Ethanolamine-phosphate cytidylyltransferase (PCYT2, Q5EA75)

## Metabolites
Adenosine diphosphate; Adenosine triphosphate; Carbon dioxide; CDP-ethanolamine; Choline; Cytidine monophosphate; Cytidine triphosphate; DG(20:5(5Z,8Z,11Z,14Z,17Z)/18:3(9Z,12Z,15Z)/0:0); Ethanolamine; Hydrogen Ion; L-Serine; O-Phosphoethanolamine; PC(20:5(5Z,8Z,11Z,14Z,17Z)/18:3(9Z,12Z,15Z)); PE(20:5(5Z,8Z,11Z,14Z,17Z)/18:3(9Z,12Z,15Z)); Phosphatidylcholine; PS(20:5(5Z,8Z,11Z,14Z,17Z)/18:3(9Z,12Z,15Z)); Pyrophosphate

## Reactions among these elements
1. Ethanolamine + Adenosine triphosphate => O-Phosphoethanolamine + Adenosine diphosphate + Hydrogen Ion; catalysed by Choline/ethanolamine kinase
2. Cytidine triphosphate + O-Phosphoethanolamine => Pyrophosphate + CDP-ethanolamine; catalysed by Ethanolamine-phosphate cytidylyltransferase (PCYT2)
3. CDP-ethanolamine + DG(20:5(5Z,8Z,11Z,14Z,17Z)/18:3(9Z,12Z,15Z)/0:0) => Cytidine monophosphate + PE(20:5(5Z,8Z,11Z,14Z,17Z)/18:3(9Z,12Z,15Z)); catalysed by Choline/ethanolaminephosphotransferase
4. PC(20:5(5Z,8Z,11Z,14Z,17Z)/18:3(9Z,12Z,15Z)) + L-Serine => Choline + PS(20:5(5Z,8Z,11Z,14Z,17Z)/18:3(9Z,12Z,15Z)); catalysed by Phosphatidylserine synthase
5. PS(20:5(5Z,8Z,11Z,14Z,17Z)/18:3(9Z,12Z,15Z)) => PE(20:5(5Z,8Z,11Z,14Z,17Z)/18:3(9Z,12Z,15Z)) + Carbon dioxide; catalysed by Phosphatidylserine decarboxylase